One subsystem of AGORA2 Acinetobacter baumannii ACICU, a genome-scale metabolic model of Acinetobacter baumannii ACICU, version 2.01: 3 reactions and 2 genes.

- proton + Nicotinamide adenine dinucleotide - reduced + Nitrate => Water + Nicotinamide adenine dinucleotide + Nitrite in the cytosol. nitrate reductase NADH (EC 1.7.1.1), encoded by 405416.6.2197_34.peg.
- proton + Nicotinamide adenine dinucleotide phosphate - reduced + Nitrate => Water + Nicotinamide adenine dinucleotide phosphate + Nitrite in the cytosol. nitrate reductase NADPH (EC 1.7.1.3), encoded by 405416.6.2197_34.peg.
- Water + 2 proton + (-)-Ureidoglycolate => Carbon dioxide + glyoxylate + 2 Ammonium in the cytosol. Ureidoglycolate hydrolase (EC 3.5.3.19), encoded by ACICU_RS17810.

Subsystem: Nitrogen metabolism